# Glutathione metabolism - Zymomonas mobilis subsp. mobilis ATCC 29191
KEGG pathway zmb00480
Organism: Zymomonas mobilis subsp. mobilis ATCC 29191 (Prokaryotes > Bacteria > Alphaproteobacteria > Zymomonas)
Derived from the reference map by orthology, which does not show that the pathway is active here.
Class: Metabolism > Metabolism of other amino acids

[Glutathione biosynthesis, glutamate => glutathione (module M00118, complete in this genome)]
1. L-Glutamate => gamma-L-Glutamyl-L-cysteine. ATP + L-Glutamate + L-Cysteine <=> ADP + Orthophosphate + gamma-L-Glutamyl-L-cysteine (R00894, EC 6.3.2.2). Catalysed by glutamate---cysteine ligase: ZZ6_1544.
2. gamma-L-Glutamyl-L-cysteine => Glutathione. ATP + gamma-L-Glutamyl-L-cysteine + Glycine <=> ADP + Orthophosphate + Glutathione (R00497, EC 6.3.2.3). Catalysed by glutathione synthase: ZZ6_1237.

[Further reactions]
  NADPH + Glutathione disulfide => NADP+ + Glutathione. 2 Glutathione + NADP+ <=> Glutathione disulfide + NADPH + H+ (R00115, EC 1.8.1.7). Catalysed by glutathione reductase (NADPH): ZZ6_0124.
  Glutathione => Cys-Gly + L-Glutamate. Glutathione + H2O <=> Cys-Gly + L-Glutamate (R00494, EC 3.4.19.13). Catalysed by gamma-glutamyltranspeptidase / glutathione hydrolase: ZZ6_1691.
  Cys-Gly => Glycine + L-Cysteine. Cys-Gly + H2O <=> L-Cysteine + Glycine (R00899, EC 3.4.11.1, 3.4.11.2). Catalysed by leucyl aminopeptidase: ZZ6_0041, ZZ6_0485; aminopeptidase N: ZZ6_0011.
  Glutathione + L-Amino acid => (5-L-Glutamyl)-L-amino acid + Cys-Gly. Glutathione + L-Amino acid <=> Cys-Gly + (5-L-Glutamyl)-L-amino acid (R01262, EC 2.3.2.2). Catalysed by gamma-glutamyltranspeptidase / glutathione hydrolase: ZZ6_1691.
  RX + Glutathione => R-S-Glutathione. RX + Glutathione <=> Halide + R-S-Glutathione (R03522, EC 2.5.1.18). Catalysed by glutathione S-transferase: ZZ6_0208.
  R-S-Glutathione => R-S-Cysteinylglycine + L-Glutamate. R-S-Glutathione + H2O <=> R-S-Cysteinylglycine + L-Glutamate (R03916, EC 2.3.2.2). Catalysed by gamma-glutamyltranspeptidase / glutathione hydrolase: ZZ6_1691.
  R-S-Cysteinylglycine => S-Substituted L-cysteine + Glycine. R-S-Cysteinylglycine + H2O <=> S-Substituted L-cysteine + Glycine (R04951, EC 3.4.11.1, 3.4.11.2). Catalysed by leucyl aminopeptidase: ZZ6_0041, ZZ6_0485; aminopeptidase N: ZZ6_0011.
  NADP+ => NADPH. Isocitrate + NADP+ <=> 2-Oxoglutarate + CO2 + NADPH + H+ (R00267, EC 1.1.1.42). Catalysed by isocitrate dehydrogenase: ZZ6_0721.
  NADP+ => NADPH. beta-D-Glucose 6-phosphate + NADP+ <=> D-Glucono-1,5-lactone 6-phosphate + NADPH + H+ (R02736, EC 1.1.1.363, 1.1.1.49). Catalysed by glucose-6-phosphate 1-dehydrogenase: ZZ6_0881.
  L-Ornithine => Putrescine. L-Ornithine <=> Putrescine + CO2 (R00670, EC 4.1.1.17). Catalysed by ornithine decarboxylase: ZZ6_0290.

[Modules complete in this genome]
  Glutathione biosynthesis, glutamate => glutathione (M00118)
